One subsystem of blankName (saracardoso/Metabolic_Models), a genome-scale metabolic model of Homo sapiens: 53 reactions and 68 genes.

reaction | equation | compartment | EC | gene rule | PMID
MAR05407 | CO2 + H2O → carbonate | extracellular | 4.2.1.1 | CA12 or CA2 or CA9 or CA14 or CA6 or CA1 or NAE1 or CA3 or CA4 or CA7 or CA5B or CA5A or CA8 or CA13 | 10938543, 11493685, 12713833, 12747791, 14640555, 17259996, 17504134, 17826101, 7011879, 7672338 Closed in the default model.
MAR05409 | carbonate → H+ + HCO3- | extracellular | - | - | - Closed in the default model.
MAR03955 | CO2 + H2O → H+ + HCO3- | cytosol | 4.2.1.1 | CA12 or CA2 or CA9 or CA14 or CA6 or CA1 or NAE1 or CA3 or CA4 or CA7 or CA5B or CA5A or CA8 or CA13 | - Closed in the default model.
MAR08749 | H+ + HCO3- → carbonate | cytosol | - | - | - Closed in the default model.
MAR03984 | 2 H2O2 → 2 H2O + O2 | peroxisome | 1.11.1.6 | CAT or ABTB2 | 12054464, 1657986
MAR04201 | H2O2 + methanol → formaldehyde + 2 H2O | cytosol | 1.11.1.6, 1.11.1.7 | PRDX6 or EPX or CAT or PXDN or PXDNL or LPO | 12054464 Closed in the default model.
MAR04202 | methanol + NAD+ → formaldehyde + H+ + NADH | cytosol | 1.1.1.244 | ADHFE1 or ADH6 or PTGR3 or ADH1A or ADH7 or ADH1B or ADH5 or ADH4 or ADH1C | - Closed in the default model.
MAR05127 | NH4+ → H+ + NH3 | cytosol | - | - | - Closed in the default model.
MAR05128 | NH4+ → H+ + NH3 | extracellular | - | - | - Closed in the default model.
MAR05363 | H2O + triphosphate → H+ + Pi + PPi | cytosol | 3.6.1.25 | - | 11278456
MAR05406 | CO2 + H2O → carbonate | cytosol | 4.2.1.1 | CA12 or CA2 or CA9 or CA14 or CA6 or CA1 or NAE1 or CA3 or CA4 or CA7 or CA5B or CA5A or CA8 or CA13 | 10938543, 11493685, 12713833, 12747791, 14640555, 17259996, 17504134, 17826101, 7011879, 7672338 Closed in the default model.
MAR07794 | H2O + PPi → H+ + 2 Pi | nucleus | - | LHPP or PPA2 or PRUNE1 or PPA1 | - Closed in the default model.
MAR08617 | H2O + triphosphate → H+ + Pi + PPi | mitochondria | - | - | -
MAR08750 | H+ + HCO3- → carbonate | mitochondria | - | - | - Closed in the default model.
MAR08751 | CO2 + H2O → carbonate | mitochondria | 4.2.1.1 | CA5B or CA5A | - Closed in the default model.
MAR08752 | H2O2 + methanol → formaldehyde + 2 H2O | lysosome | 1.11.1.7, 1.11.1.8, 1.11.2.2 | MPO or TPO or PRDX6 or EPX or LPO | - Closed in the default model.
Thioredoxin (Ubiquinone 10) Reductase (NADPH) | H+ + NADPH + ubiquinone → NADP+ + ubiquinol | cytosol | 1.8.1.9 | TXNRD1 | 12435734, 8577704, 8999974 Closed in the default model.
Thioredoxin (Ubiquinone 10) Reductase (NADH) | H+ + NADH + ubiquinone → NAD+ + ubiquinol | cytosol | 1.8.1.9 | TXNRD1 | 12435734, 8577704, 8999974 Closed in the default model.
Steroyl Coenzyme A, Hydrogen-Donor:Oxygen Oxidoreductase Polyunsaturated Fatty Acid Biosynthesis | 2 ferrocytochrome B5 + 2 H+ + O2 + palmitoyl-CoA → 2 ferricytochrome B5 + 2 H2O + palmitoleoyl-CoA | cytosol | 1.14.19.1 | SCD or SCD5 | 15907797, 17530838, 18286258 Closed in the default model.
Steroyl Coenzyme A, Hydrogen-Donor:Oxygen Oxidoreductase Polyunsaturated Fatty Acid Biosynthesis | 2 ferrocytochrome B5 + 2 H+ + O2 + stearoyl-CoA → 2 ferricytochrome B5 + 2 H2O + oleoyl-CoA | cytosol | 1.14.19.1 | SCD or SCD5 | 15907797, 17530838, 18286258 Closed in the default model.
2-Amino-4-Hydroxy-6- (Erythro-1, 2, 3-Trihydroxypropyl) Dihydropteridine Triphosphate Phosphohydrolase (Alkaline Optimum) | 3 H2O + 6-[(1S,2R)-1,2-dihydroxy-3-triphosphooxypropyl]-7,8-dihydropterin → dihydroneopterin + 2 H+ + 3 Pi | extracellular | 3.1.3.1 | ALPL | 1730777 Closed in the default model.
3, 4-Dihydroxymandelaldehyde:NAD+ Oxidoreductase Tyrosine Metabolism | H2O + NAD+ + 3,4-dihydroxymandelaldehyde → 2 H+ + NADH + 3,4-dihydroxymandelate | mitochondria | 1.2.1.5 | ALDH3B1 or ALDH3A1 or ALDH3B2 or ALDH1A3 | 10424772, 11958479, 3466164 Closed in the default model.
3, 4-Dihydroxymandelaldehyde:NADP+ Oxidoreductase Tyrosine Metabolism | H2O + NADP+ + 3,4-dihydroxymandelaldehyde → 2 H+ + NADPH + 3,4-dihydroxymandelate | mitochondria | 1.2.1.5 | ALDH3B1 or ALDH3A1 or ALDH3B2 or ALDH1A3 | 11790142, 12604221 Closed in the default model.
3-Methoxy-4-Hydroxyphenylacetaldehyde:NAD+ Oxidoreductase Tyrosine Metabolism | H2O + NAD+ + 3-methoxy-4-hydroxyphenylacetaldehyde → 2 H+ + NADH + homovanillate | mitochondria | 1.2.1.5 | ALDH3B1 or ALDH3A1 or ALDH3B2 or ALDH1A3 | 17379813, 18621017 Closed in the default model.
3-Methoxy-4-Hydroxyphenylacetaldehyde:NADP+ Oxidoreductase Tyrosine Metabolism | H2O + NADP+ + 3-methoxy-4-hydroxyphenylacetaldehyde → 2 H+ + NADPH + homovanillate | mitochondria | 1.2.1.5 | ALDH3B1 or ALDH3A1 or ALDH3B2 or ALDH1A3 | 1898068 Closed in the default model.
3-Methoxy-4-Hydroxyphenylglycolaldehyde:NAD+ Oxidoreductase Tyrosine Metabolism | H2O + NAD+ + 3-methoxy-4-hydroxyphenylglycolaldehyde → 2 H+ + NADH + vanillylmandelate | mitochondria | 1.2.1.5 | ALDH3B1 or ALDH3A1 or ALDH3B2 or ALDH1A3 | 17379813, 18621017 Closed in the default model.
3-Methoxy-4-Hydroxyphenylglycolaldehyde:NADP+ Oxidoreductase Tyrosine Metabolism | H2O + NADP+ + 3-methoxy-4-hydroxyphenylglycolaldehyde → 2 H+ + NADPH + vanillylmandelate | mitochondria | 1.2.1.5 | ALDH3B1 or ALDH3A1 or ALDH3B2 or ALDH1A3 | 17379813, 18621017 Closed in the default model.
Uroporphyrinogen I Carboxy-Lyase | 4 H+ + uroporphyrinogen I ⇌ 4 CO2 + coproporphyrinogen I | extracellular | 4.1.1.37 | UROD | 17360334
Sterol O-Acyltransferase | cholesterol + (2E)-hexadecenoyl-CoA → cholesterol-ester-palmn + CoA | endoplasmic reticulum | 2.3.1.26 | SOAT1 or SOAT2 | 2760547, 7822296, 9242919
Glycerol-3-Phosphate 1-O-Acyltransferase | sn-glycerol-3-phosphate + (2E)-hexadecenoyl-CoA → 1-acylglycerol-3P-palmn + CoA | cytosol | 2.3.1.15 | GPAT3 or GPAT4 | 12573444, 17170135, 17389595 Closed in the default model.
D-Galactosyl-N-Acetyl-D-Galactosaminyl- (N-Acetylneuraminyl)-D- Galactosyl-D-Glucosylceramide Galactohydrolase | H2O + GM1 → galactose + GM2 | extracellular | 3.2.1.23 | GLB1 | 12133002, 4475632, 5810070
Acyl-CoA Oxidase | butyryl-CoA + ubiquinone → crotonyl-CoA + ubiquinol | mitochondria | 1.3.3.6 | ACOX3 or ACOX1 | 17603022, 1774065, 3597357, 6240978, 7876265 Closed in the default model.
Long-Chain-Acyl Coenzyme A Dehydrogenase | gamma-linolenoyl-CoA + 4 H+ + 2 malonyl-CoA + 2 NADPH + 2 O2 → 4 CO2 + 2 CoA + dihomo-gamma-linolenoyl-CoA + 2 H2O + 2 NADP+ | endoplasmic reticulum | 2.3.1.86 | - | -
Dihydrolipoyl Dehydrogenase | H+ + H2O2 + thiocyanate ⇌ H2O + hypothiocyanite | extracellular | 1.8.1.4 | LPO | 11013238, 9665099
RE0936E | H2O + beta-casomorphin → isoleucine + beta-casomorphin (1-6) | extracellular | - | ACE2 | 10969042, 11815627 Closed in the default model.
RE0937E | H2O + neocasomorphin → isoleucine + neocasomorphin (1-5) | extracellular | 3.1.6.2 | ACE2 | 10969042, 11815627 Closed in the default model.
RE0938E | H2O + apelin-13 → phenylalanine + apelin-(1-12) | extracellular | - | ACE2 | 10969042, 11384769, 11815627 Closed in the default model.
Peroxidase | 3 H2O2 + 2 Cyanosulfurous Acid Anion → 6 H+ + 2 H2O + 2 sulfite + 2 Cyanate | extracellular | 1.11.1.7 | LPO | 11013238
2',3'-Cyclic-Nucleotide 3'-Phosphodiesterase | H2O + 2,3-cyclic-UMP → H+ + 3-UMP | extracellular | 3.1.4.37 | CNP | 12225906 Closed in the default model.
Chymase | 2 H2O + kinetensin → leucine + phenylalanine + kinetensin 1-7 | extracellular | 3.4.21.39 | CMA1 | 1800960 Closed in the default model.
Carboxypeptidase A | H2O + kinetensin → leucine + kinetensin 1-8 | extracellular | 3.4.17.1 | CPA1 or CPA2 or CPA5 or CPA6 | 1800960 Closed in the default model.
Carboxypeptidase A | H2O + neuromedin N → leucine + neuromedin N(1-4) | extracellular | 3.4.17.1 | CPA1 or CPA2 or CPA5 or CPA6 | 1309362 Closed in the default model.
Peptidyl-Dipeptidase A | H2O + N-acetyl-seryl-aspartyl-lysyl-proline → N-acetyl-seryl-aspartate + lysyl-proline | extracellular | 3.4.15.1 | ACE2 or ACE | 11244003 Closed in the default model.
Peroxidase | chloride + H+ + H2O2 ⇌ H2O + hypochlorite | extracellular | 1.11.1.7 | LPO | 10753880
Peroxidase | H+ + nitrite + hypochlorite ⇌ H2O + nitryl-chloride | extracellular | 1.11.1.7 | LPO | 9450756
Beta-Glucuronidase | H2O + gamma-CEHC-glucuronide ⇌ H+ + glucuronate + gamma-carboxyethyl-hydroxychroman | extracellular | 3.2.1.31 | KL | 10191290
Beta-Glucuronidase | H2O + alpha-CEHC-glucuronide → H+ + glucuronate + 3-carboxy-alpha-chromanol | extracellular | 3.2.1.31 | KL | 10191290, 10690708, 11087858, 11818531 Closed in the default model.
P-Cresol Sulfate Formation from P-Cresol | PAPS + P-Cresol → PAP + P-Cresol Sulfate | cytosol | - | SULT1A1 | 19667173, 22306194 Closed in the default model.
Oxaloacetate Decarboxylase | H+ + OAA → CO2 + pyruvate | cytosol | - | - | - Closed in the default model.
Transport of De-Fuc Form of Pa6, Lysosomal | de-Fuc form of PA6 (wo peptide linkage) [cytosol] ⇌ de-Fuc form of PA6 (wo peptide linkage) [lysosome] | several | - | - | -
2-Deoxyuridine 5-Diphosphate:Oxidized-Thioredoxin 2-Oxidoreductase | dADP + H2O + oxidized thioredoxin → ADP + thioredoxin | mitochondria | 1.17.4.1 | (RRM2B and TXN2 and RRM1 and RRM2) or (RRM2B and TXN and RRM1 and RRM2) | 5553404, 5671058
NADPH:Oxidized-Thioredoxin Oxidoreductase | NADP+ + thioredoxin → H+ + NADPH + oxidized thioredoxin | mitochondria | 1.8.1.9 | TXNRD2 or TXNRD1 | 5553404, 5671058
2-Deoxyuridine 5-Diphosphate:Oxidized-Thioredoxin 2-Oxidoreductase | dGDP + H2O + oxidized thioredoxin → GDP + thioredoxin | mitochondria | 1.17.4.1 | (RRM2B and TXN2 and RRM1 and RRM2) or (RRM2B and TXN and RRM1 and RRM2) | 5553404, 5671058

Genes: CA12, CA2, CA9, CA14, CA6, CA1, NAE1, CA3, CA4, CA7, CA5B, CA5A, CA8, CA13, CAT, ABTB2, PRDX6, EPX, PXDN, PXDNL, LPO, ADHFE1, ADH6, PTGR3, ADH1A, ADH7, ADH1B, ADH5, ADH4, ADH1C, LHPP, PPA2, PRUNE1, PPA1, MPO, TPO, TXNRD1, SCD, SCD5, ALPL, ALDH3B1, ALDH3A1, ALDH3B2, ALDH1A3, UROD, SOAT1, SOAT2, GPAT3, GPAT4, GLB1, RRM2B, TXN2, RRM1, RRM2, TXN, TXNRD2, ACOX3, ACOX1, ACE2, CNP, CMA1, CPA1, CPA2, CPA5, CPA6, ACE, KL, SULT1A1

Subsystem: Miscellaneous